Nucleotide Salvage Pathway in Roseburia inulinivorans DSM 16841
Subsystem of EMBL GEMs Roseburia inulinivorans DSM 16841, a genome-scale metabolic model of Roseburia inulinivorans DSM 16841. It holds 74 reactions and 39 genes.
The model file names no subsystems; reactions are grouped by the subsystem or pathway that their identifiers have in BiGG, VMH, KEGG or MetaCyc, so a group may be only a fragment of its pathway.

reaction | equation | compartment | EC | gene rule | PMID
ADK1: Adenylate kinase | AMP + ATP ⇌ 2 ADP | cytosol | 2.7.4.3 | LK408_RS09425 [WP_007885961_1] | -
ADK3: Adentylate kinase (GTP) | AMP + GTP ⇌ ADP + GDP | cytosol | 2.7.4.4 | LK408_RS09425 [WP_007885961_1] | -
ADNCYC: Adenylate cyclase | ATP → CAMP + Diphosphate | cytosol | 4.6.1.1 | - | -
PDE1: 3',5'-cyclic-nucleotide phosphodiesterase | CAMP + H2O → AMP + H+ | cytosol | 3.1.4.53 | LK408_RS14920 [WP_007884847_1] | -
AP4AS: Ap4A synthetase | 2 ATP + H+ → P1,P4-Bis(5'-adenosyl) tetraphosphate + Diphosphate | cytosol | 2.7.7 | lysS [WP_044927114_1] | -
AP4AH: Ap4A hydrolase | P1,P4-Bis(5'-adenosyl) tetraphosphate + H2O → 2 ADP + 2 H+ | cytosol | 3.6.1.41 | WP_007885433.1 | -
ATPHs: ATP amine hydrolysis (spontaneous) | ATP + H+ + H2O → ITP + Ammonium | cytosol | 3.5.4.18 | none (spontaneous) | -
ADK4: Adentylate kinase (ITP) | AMP + ITP ⇌ ADP + IDP | cytosol | - | LK408_RS09425 [WP_007885961_1] | -
NTPP9: Nucleoside triphosphate pyrophosphorylase (itp) | H2O + ITP → H+ + IMP + Diphosphate | cytosol | 3.6.1.8 | rdgB [WP_044927328_1] | -
NTD11: 5'-nucleotidase (IMP) | H2O + IMP → Inosine + Phosphate | cytosol | 3.1.3.5 | WP_007882292.1 | -
PUNP5: Purine-nucleoside phosphorylase (Inosine) | Inosine + Phosphate ⇌ Hypoxanthine + Alpha-D-Ribose 1-phosphate | cytosol | 2.4.2.15 | LK408_RS14500 [WP_007881955_1] | -
HXAND: Hypoxanthine dehydrogenase | H2O + Hypoxanthine + NAD+ → H+ + NADH + Xanthine | cytosol | 1.17.1.4 | LK408_RS16545 [WP_007887394_1] | -
PUNP7: Purine-nucleoside phosphorylase (Xanthosine) | Phosphate + Xanthosine ⇌ Alpha-D-Ribose 1-phosphate + Xanthine | cytosol | 2.4.2.1 | LK408_RS14500 [WP_007881955_1] | -
PUNP1: Purine-nucleoside phosphorylase (Adenosine) | Adenosine + Phosphate ⇌ Adenine + Alpha-D-Ribose 1-phosphate | cytosol | 2.4.2.1 | LK408_RS14500 [WP_007881955_1] or LK408_RS05785 [WP_044928768_1] | -
ADD: Adenine deaminase | Adenine + H+ + H2O → Hypoxanthine + Ammonium | cytosol | 3.5.4.2 | LK408_RS07860 [WP_007890559_1] | -
HXPRT: Hypoxanthine phosphoribosyltransferase (Hypoxanthine) | Hypoxanthine + 5-Phospho-alpha-D-ribose 1-diphosphate → IMP + Diphosphate | cytosol | 2.4.2.8 | hpt [WP_007884745_1] | -
PUNP6: Purine-nucleoside phosphorylase (Deoxyinosine) | Deoxyinosine + Phosphate ⇌ 2-Deoxy-D-ribose 1-phosphate + Hypoxanthine | cytosol | 2.4.2.4 | LK408_RS14500 [WP_007881955_1] | -
DURIPP: Deoxyuridine phosphorylase | Deoxyuridine + Phosphate ⇌ 2-Deoxy-D-ribose 1-phosphate + Uracil | cytosol | 2.4.2.4 | LK408_RS14500 [WP_007881955_1] or LK408_RS05785 [WP_044928768_1] | -
PUNP2: Purine-nucleoside phosphorylase (Deoxyadenosine) | Deoxyadenosine + Phosphate ⇌ 2-Deoxy-D-ribose 1-phosphate + Adenine | cytosol | 2.4.2.1 | LK408_RS14500 [WP_007881955_1] or LK408_RS05785 [WP_044928768_1] | -
PUNP4: Purine-nucleoside phosphorylase (Deoxyguanosine) | Deoxyguanosine + Phosphate ⇌ 2-Deoxy-D-ribose 1-phosphate + Guanine | cytosol | 2.4.2.4 | LK408_RS14500 [WP_007881955_1] | -
GUAPRT: Guanine phosphoribosyltransferase | Guanine + 5-Phospho-alpha-D-ribose 1-diphosphate → GMP + Diphosphate | cytosol | 2.4.2.8 | LK408_RS14560 [WP_007881985_1] or hpt [WP_007884745_1] | -
GK1: Guanylate kinase (GMP:ATP) | ATP + GMP ⇌ ADP + GDP | cytosol | 2.7.4.8 | gmk [WP_007889884_1] | -
NTD9: 5'-nucleotidase (GMP) | GMP + H2O → Guanosine + Phosphate | cytosol | 3.1.3.5 | WP_007882292.1 or WP_007883563.1 | -
PUNP3: Purine-nucleoside phosphorylase (Guanosine) | Guanosine + Phosphate ⇌ Guanine + Alpha-D-Ribose 1-phosphate | cytosol | 2.4.2.15 | LK408_RS14500 [WP_007881955_1] | -
PYNP2r: Pyrimidine-nucleoside phosphorylase (uracil) | Phosphate + Uridine ⇌ Alpha-D-Ribose 1-phosphate + Uracil | cytosol | 2.4.2.3 | udp [WP_007889718_1] | -
ADPT: Adenine phosphoribosyltransferase | Adenine + 5-Phospho-alpha-D-ribose 1-diphosphate → AMP + Diphosphate | cytosol | 2.4.2.8 | LK408_RS14560 [WP_007881985_1] | -
XAND: Xanthine dehydrogenase | H2O + NAD+ + Xanthine → H+ + NADH + Urate | cytosol | 1.17.1.4 | LK408_RS16545 [WP_007887394_1] | -
XPPT: Xanthine phosphoribosyltransferase | 5-Phospho-alpha-D-ribose 1-diphosphate + Xanthine → Diphosphate + Xanthosine 5'-phosphate | cytosol | 2.4.2.8 | LK408_RS17735 [WP_007890086_1] | -
NTD10: 5'-nucleotidase (XMP) | H2O + Xanthosine 5'-phosphate → Phosphate + Xanthosine | cytosol | 3.1.3.5 | WP_007882292.1 or WP_007883563.1 | -
CYTK1: Cytidylate kinase (CMP) | ATP + CMP ⇌ ADP + CDP | cytosol | 2.7.4.25 | cmk [WP_044926965_1] | -
RNDR3: Ribonucleoside-diphosphate reductase (CDP) | CDP + Reduced thioredoxin → DCDP + H2O + Oxidized thioredoxin | cytosol | 1.17.4.1 | WP_044928080.1 | -
CYTK2: Cytidylate kinase (dCMP) | ATP + DCMP ⇌ ADP + DCDP | cytosol | 2.7.4.25 | cmk [WP_044926965_1] | -
DADK: Deoxyadenylate kinase | ATP + DAMP ⇌ ADP + DADP | cytosol | 2.7.4.3 | LK408_RS09925 [WP_007884722_1] or LK408_RS09425 [WP_007885961_1] | -
DGK1: Deoxyguanylate kinase (dGMP:ATP) | ATP + DGMP ⇌ ADP + DGDP | cytosol | 2.7.4.8 | gmk [WP_007889884_1] | -
DGUNC: Diguanylate cyclase | 2 GTP → 2 Diphosphate + Cyclic diguanosine monophosphate | cytosol | - | WP_007882746.1 or LK408_RS04110 [WP_007886041_1] or WP_007886675.1 or LK408_RS03060 [WP_007887047_1] or LK408_RS16350 [WP_007887507_1] or WP_007888305.1 or LK408_RS19575 [WP_007888702_1] or LK408_RS19655 [WP_007888754_1] or LK408_RS07615 [WP_007890511_1] or WP_009860971.1 | -
GTPHs: GTP amine hydrolysis (spontaneous) | GTP + H+ + H2O → Ammonium + XTP | cytosol | - | none (spontaneous) | -
NTPP11: Nucleoside triphosphate pyrophosphorylase (xtp) | H2O + XTP → H+ + Diphosphate + Xanthosine 5'-phosphate | cytosol | 3.6.1.66 | rdgB [WP_044927328_1] | -
LDGUNPD: Linear diguanylate phosphodiesterase | H2O + 5-Phosphoguanylyl(3->5)guanosine → 2 GMP + H+ | cytosol | - | - | -
NDPK2: Nucleoside-diphosphate kinase (ATP:UDP) | ATP + UDP ⇌ ADP + UTP | cytosol | 2.7.4.6 | - | -
RNTR4: Ribonucleoside triphosphate reductase  UTP | Reduced thioredoxin + UTP → DUTP + H2O + Oxidized thioredoxin | cytosol | 1.17.4.2 | nrdD [WP_007887065_1] | -
DUTPDP: DUTP diphosphatase | DUTP + H2O → DUMP + H+ + Diphosphate | cytosol | 3.6.1.23 | dut [WP_007882039_1] or LK408_RS16800 [WP_007884519_1] | -
NTD1: 5'-nucleotidase (dUMP) | DUMP + H2O → Deoxyuridine + Phosphate | cytosol | 3.1.3.89 | WP_007882292.1 or WP_007883563.1 or WP_081453933.1 | -
URIDK2r: Uridylate kinase (dUMP) | ATP + DUMP ⇌ ADP + DUDP | cytosol | 2.7.4.9 | pyrH [WP_007883835_1] or tmk [WP_007885333_1] or cmk [WP_044926965_1] | -
NNATr: Nicotinate-nucleotide adenylyltransferase | ATP + H+ + Nicotinate D-ribonucleotide ⇌ Deamino-NAD+ + Diphosphate | cytosol | 2.7.7.18 | - | -
NTD4: 5'-nucleotidase (CMP) | CMP + H2O → Cytidine + Phosphate | cytosol | 3.1.3.91 | WP_007882292.1 or WP_007883563.1 | -
CYTD: Cytidine deaminase | Cytidine + H+ + H2O → Ammonium + Uridine | cytosol | 3.5.4.5 | WP_009860860.1 | -
URIK1: Uridine kinase  ATPUridine | ATP + Uridine → ADP + H+ + UMP | cytosol | 2.7.1.48 | LK408_RS00480 [WP_007889508_1] | -
NTD2: 5'-nucleotidase (UMP) | H2O + UMP → Phosphate + Uridine | cytosol | 3.1.3.5 | WP_007882292.1 or WP_007883563.1 or WP_081453933.1 | -
URIK2: Uridine kinase (GTP:Uridine) | GTP + Uridine → GDP + H+ + UMP | cytosol | 2.7.1.48 | LK408_RS00480 [WP_007889508_1] | -
UMPK: UMP kinase | ATP + UMP ⇌ ADP + UDP | cytosol | 2.7.4.4 | pyrH [WP_007883835_1] or cmk [WP_044926965_1] | -
CYTDK2: Cytidine kinase (GTP) | Cytidine + GTP → CMP + GDP + H+ | cytosol | 2.7.1.48 | LK408_RS00480 [WP_007889508_1] | -
NTD6: 5'-nucleotidase (dAMP) | DAMP + H2O → Deoxyadenosine + Phosphate | cytosol | 3.1.3.89 | WP_007882292.1 or WP_007883563.1 | -
NTD7: 5'-nucleotidase (AMP) | AMP + H2O → Adenosine + Phosphate | cytosol | 3.1.3.5 | WP_007882292.1 or WP_007883563.1 | -
ADNK1: Adenosine kinase | Adenosine + ATP → ADP + AMP + H+ | cytosol | 2.7.1.74 | LK408_RS09425 [WP_007885961_1] | -
NTD8: 5'-nucleotidase (dGMP) | DGMP + H2O → Deoxyguanosine + Phosphate | cytosol | 3.1.3.89 | WP_007882292.1 or WP_007883563.1 | -
NTPP4: Nucleoside triphosphate pyrophosphorylase (ctp) | CTP + H2O → CMP + H+ + Diphosphate | cytosol | 3.6.1.8 | LK408_RS16800 [WP_007884519_1] or LK408_RS05750 [WP_007890191_1] | -
RNDR1: Ribonucleoside-diphosphate reductase (ADP) | ADP + Reduced thioredoxin → DADP + H2O + Oxidized thioredoxin | cytosol | 1.17.4.1 | WP_044928080.1 | -
RNDR2: Ribonucleoside-diphosphate reductase (GDP) | GDP + Reduced thioredoxin → DGDP + H2O + Oxidized thioredoxin | cytosol | 1.17.4.1 | WP_044928080.1 | -
RNDR4: Ribonucleoside-diphosphate reductase (UDP) | Reduced thioredoxin + UDP → DUDP + H2O + Oxidized thioredoxin | cytosol | 1.17.4.1 | WP_044928080.1 | -
RNTR1: Ribonucleoside triphosphate reductase  ATP | ATP + Reduced thioredoxin → DATP + H2O + Oxidized thioredoxin | cytosol | 1.17.4.2 | nrdD [WP_007887065_1] | -
DATPHs: DATP amine hydrolysis (spontaneous) | DATP + H+ + H2O → DITP + Ammonium | cytosol | - | none (spontaneous) | -
NTPP10: Nucleoside triphosphate pyrophosphorylase (ditp) | DITP + H2O → DIMP + H+ + Diphosphate | cytosol | 3.6.1.66 | rdgB [WP_044927328_1] | -
NTD12: 5'-nucleotidase (dIMP) | DIMP + H2O → Deoxyinosine + Phosphate | cytosol | - | WP_007882292.1 | -
RNTR2: Ribonucleoside triphosphate reductase  GTP | GTP + Reduced thioredoxin → DGTP + H2O + Oxidized thioredoxin | cytosol | 1.17.4.2 | nrdD [WP_007887065_1] | -
NTPTP1: Nucleoside triphosphate tripolyhydrolase | DGTP + H2O → Deoxyguanosine + Inorganic triphosphate | cytosol | 3.1.5.1 | LK408_RS02095 [WP_044928382_1] | -
RNTR3: Ribonucleoside triphosphate reductase  CTP | CTP + Reduced thioredoxin → DCTP + H2O + Oxidized thioredoxin | cytosol | 1.17.4.2 | nrdD [WP_007887065_1] | -
NTPP3: Nucleoside triphosphate pyrophosphorylase (dctp) | DCTP + H2O → DCMP + H+ + Diphosphate | cytosol | 3.6.1.65 | LK408_RS16800 [WP_007884519_1] or LK408_RS05750 [WP_007890191_1] | -
NTD3: 5'-nucleotidase (dCMP) | DCMP + H2O → Deoxycytidine + Phosphate | cytosol | 3.1.3.89 | WP_007882292.1 or WP_007883563.1 | -
DCYTD: Deoxycytidine deaminase | Deoxycytidine + H+ + H2O → Deoxyuridine + Ammonium | cytosol | 3.5.4.5 | WP_009860860.1 | -
DTMPK: DTMP kinase | ATP + DTMP ⇌ ADP + DTDP | cytosol | 2.7.4.9 | tmk [WP_007885333_1] | -
NDPK4: Nucleoside-diphosphate kinase (ATP:dTDP) | ATP + DTDP ⇌ ADP + DTTP | cytosol | 2.7.4.6 | - | -
NTPP7: Nucleoside triphosphate pyrophosphorylase (dttp) | DTTP + H2O → DTMP + H+ + Diphosphate | cytosol | 3.6.1.19 | LK408_RS16800 [WP_007884519_1] | -
NTD5: 5'-nucleotidase (dTMP) | DTMP + H2O → Phosphate + Thymidine | cytosol | 3.1.3.89 | WP_007882292.1 or WP_007883563.1 or WP_081453933.1 | -
TMDK1: Thymidine kinase (ATP:thymidine) | ATP + Thymidine → ADP + DTMP + H+ | cytosol | 2.7.1.21 | tmk [WP_007885333_1] | -

Genes: LK408_RS07860, LK408_RS09425, LK408_RS14560, WP_007885433.1, lysS, WP_009860860.1, LK408_RS00480, cmk, LK408_RS09925, gmk, WP_007882746.1, LK408_RS04110, WP_007886675.1, LK408_RS03060, LK408_RS16350, WP_007888305.1, LK408_RS19575, LK408_RS19655, LK408_RS07615, WP_009860971.1, tmk, LK408_RS14500, LK408_RS05785, dut, LK408_RS16800, hpt, LK408_RS16545, WP_007882292.1, WP_007883563.1, WP_081453933.1, rdgB, LK408_RS05750, LK408_RS02095, LK408_RS14920, udp, WP_044928080.1, nrdD, pyrH, LK408_RS17735